AGORA 1.03 Escherichia sp. 1_1_43: Methionine and cysteine metabolism
Organism: Escherichia sp. 1_1_43
19 reactions and 13 genes.

reaction | equation | compartment | EC | gene rule | PMID
Methyltransferase | 5 Methyltetrahydropteroyltri L glutamate + S-Adenosyl-L-homocysteine + H+ <-> S-Adenosyl-L-methionine + Tetrahydropteroyltri L glutamate | cytosol | - | 457400.3.peg.1895 | -
S-adenosylhomocysteine nucleosidase reversible | S-Adenosyl-L-homocysteine + H2O <-> Adenine + S-Ribosyl-L-homocysteine | cytosol | 3.2.2.9 | 457400.3.peg.242 | -
S-ribosylhomocysteine cleavage enzyme | S-Ribosyl-L-homocysteine -> 4,5-dihydroxy-2,3-pentanedione + L-homocysteine | cytosol | 4.4.1.21 | 457400.3.peg.670 | -
Methionine Synthase | 5-Methyltetrahydrofolate + L-homocysteine -> H+ + L-methionine + 5,6,7,8-Tetrahydrofolate | cytosol | 2.1.1.13 | 457400.3.peg.288 | -
Methionine Adenosyltransferase | ATP + H2O + L-methionine -> S-Adenosyl-L-methionine + phosphate + Diphosphate | cytosol | 2.5.1.6 | 457400.3.peg.1287 | -
5 methyltetrahydropteroyltriglutamate homocysteine S methyltransferase | 5 Methyltetrahydropteroyltri L glutamate + L-homocysteine -> L-methionine + Tetrahydropteroyltri L glutamate | cytosol | - | 457400.3.peg.1895 | -
homoserine O-succinyltransferase | L-homoserine + Succinyl-CoA -> CoA + O-Succinyl-L-homoserine | cytosol | 2.3.1.46 | 457400.3.peg.3 | -
O-succinylhomoserine lyase reversible | L-cysteine + O-Succinyl-L-homoserine <-> L-cystathionine + H+ + Succinate | cytosol | - | 457400.3.peg.2046 | -
cystathionine b-lyase | L-cystathionine + H2O -> L-homocysteine + Ammonium + pyruvate | cytosol | 4.4.1.8 | 457400.3.peg.966 | -
O-succinylhomoserine lyase (elimination), reversible | H2O + O-Succinyl-L-homoserine <-> 2-Oxobutanoate + H+ + Ammonium + Succinate | cytosol | 2.5.1.48, 4.2.99.9, 4.3.1 | 457400.3.peg.2046 | -
O-succinylhomoserine lyase (H2S), irreversible | Hydrogen sulfide + O-Succinyl-L-homoserine -> H+ + L-homocysteine + Succinate | cytosol | 2.5.1.-, 2.5.1.48 | 457400.3.peg.2046 | -
RE3009C | Phosphoadenosine phosphosulfate + Reduced thioredoxin -> 2 H+ + adenosine 3,5-bismonophosphate(4-) + Sulfite + Oxidized thioredoxin | cytosol | - | 457400.3.peg.750 | -
cysteine synthase (Thiosulfate) | O-Acetyl-L-serine + Reduced thioredoxin + thiosulfate(2-) <-> acetate + L-cysteine + H+ + Sulfite + Oxidized thioredoxin | cytosol | - | - | -
Cysteine Desulfhydrase | L-cysteine + H2O -> Hydrogen sulfide + Ammonium + pyruvate | cytosol | 4.4.1.1, 4.4.1.28, 4.4.1.8 | 457400.3.peg.966 | -
cysteine synthase | O-Acetyl-L-serine + Hydrogen sulfide -> acetate + L-cysteine + H+ | cytosol | 2.5.1.47, 2.5.1.65 | - | -
O-Acetyl-L-homoserine succinate-lyase (adding cysteine) | O-Acetyl-L-homoserine + L-cysteine -> acetate + L-cystathionine + H+ | cytosol | 2.5.1.48 | 457400.3.peg.2046 | -
sulfite reductase (NADPH2) | 3 H2O + Hydrogen sulfide + 3 NADP+ <-> 5 H+ + 3 NADPH + Sulfite | cytosol | 1.8.1.2 | 457400.3.peg.751 and 457400.3.peg.752 | -
Serine acetyltransferase (EC 2.3.1.30) | Acetyl-CoA + L-serine -> O-Acetyl-L-serine + CoA | cytosol | - | 457400.3.peg.1672 | -
L-Serine Ammonia-Lyase Ec:4.3.1.17 | L-serine -> Ammonium + pyruvate | cytosol | - | 457400.3.peg.789 | -